One subsystem of Diaphorobacter-nitroreducens (paromita98/RECONSTRUCTION-OF-GENOME-SCALE-METABOLIC-MODEL), a genome-scale metabolic model of Diaphorobacter nitroreducens: 33 reactions.

1. CDPdiacylglycerol:sn-glycerol-3-phosphate 3-phosphatidyltransferase, EC 2.7.8.5
   Glycerol-3-phosphate + CDP-diacylglycerol ⇌ CMP + Phosphatidylglycerophosphate  (cytosol)
   KEGG R01801; MetaNetX MNXR107179

2. Phosphatidylglycerophosphate phosphohydrolase, EC 3.1.3.27
   H2O + Phosphatidylglycerophosphate → Phosphate + H+ + Phosphatidylglycerol  (cytosol)
   KEGG R02029; MetaNetX MNXR107281

3. Phosphatidylglycerol phosphate phosphatase (Ecoli), EC 3.1.3.27
   H2O + Phosphatidylglycerophosphate → Phosphate + H+ + Phospatidylglycerol (Ecoli)  (cytosol)

4. Phosphatidylglycerol synthase (n-C12:0), EC 2.7.8.5
   Glycerol-3-phosphate + CDP-1,2-didodecanoylglycerol → CMP + Phosphatidylglycerophosphate didodecanoyl  (cytosol)

5. phosphatidylglycerol phosphate phosphatase (n-C14:0), EC 3.1.3.27
   H2O + Phosphatidylglycerophosphate didodecanoyl → Phosphate + H+ + Phosphatidylglycerol didodecanoyl  (cytosol)

6. Phosphatidylglycerol synthase (n-C14:0), EC 2.7.8.5
   Glycerol-3-phosphate + CDP-1,2-ditetradecanoylglycerol → CMP + Phosphatidylglycerophosphate ditetradecanoyl  (cytosol)

7. phosphatidylglycerol phosphate phosphatase (n-C14:0), EC 3.1.3.27
   H2O + Phosphatidylglycerophosphate ditetradecanoyl → Phosphate + H+ + Phosphatidylglycerol ditetradecanoyl  (cytosol)

8. Phosphatidylglycerol synthase (n-C14:1), EC 2.7.8.5
   Glycerol-3-phosphate + CDP-1,2-ditetradec-7-enoylglycerol → CMP + Phosphatidylglycerophosphate ditetradec-7-enoyl  (cytosol)

9. phosphatidylglycerol phosphate phosphatase (n-C14:1), EC 3.1.3.27
   H2O + Phosphatidylglycerophosphate ditetradec-7-enoyl → Phosphate + H+ + Phosphatidylglycerol ditetradec-7-enoyl  (cytosol)

10. Phosphatidylglycerol synthase (n-C16:0), EC 2.7.8.5
   Glycerol-3-phosphate + CDP-1,2-dihexadecanoylglycerol → CMP + Phosphatidylglycerophosphate dihexadecanoyl  (cytosol)

11. phosphatidylglycerol phosphate phosphatase (n-C16:0), EC 3.1.3.27
   H2O + Phosphatidylglycerophosphate dihexadecanoyl → Phosphate + H+ + Phosphatidylglycerol dihexadecanoyl  (cytosol)

12. Phosphatidylglycerol synthase (n-C16:1), EC 2.7.8.5
   Glycerol-3-phosphate + CDP-1,2-dihexadec-9-enoylglycerol → CMP + Phosphatidylglycerophosphate dihexadec-9-enoyl  (cytosol)

13. phosphatidylglycerol phosphate phosphatase (n-C16:1), EC 3.1.3.27
   H2O + Phosphatidylglycerophosphate dihexadec-9-enoyl → Phosphate + H+ + Phosphatidylglycerol dihexadec-9-enoyl  (cytosol)

14. Phosphatidylglycerol synthase (n-C18:0), EC 2.7.8.5
   Glycerol-3-phosphate + CDP-1,2-dioctadecanoylglycerol → CMP + Phosphatidylglycerophosphate dioctadecanoyl  (cytosol)

15. phosphatidylglycerol phosphate phosphatase (n-C18:0), EC 3.1.3.27
   H2O + Phosphatidylglycerophosphate dioctadecanoyl → Phosphate + H+ + Phosphatidylglycerol dioctadecanoyl  (cytosol)

16. Phosphatidylglycerol synthase (n-C18:1), EC 2.7.8.5
   Glycerol-3-phosphate + CDP-1,2-dioctadec-11-enoylglycerol → CMP + Phosphatidylglycerophosphate dioctadec-11-enoyl  (cytosol)

17. phosphatidylglycerol phosphate phosphatase (n-C18:1), EC 3.1.3.27
   H2O + Phosphatidylglycerophosphate dioctadec-11-enoyl → Phosphate + H+ + Phosphatidylglycerol dioctadec-11-enoyl  (cytosol)

18. isoheptadecanoyl-CDPdiacylglycerol:sn-glycerol-3-phosphate 3-phosphatidyltransferase, EC 2.7.8.5
   Glycerol-3-phosphate + CDP-1,2-diisoheptadecanoylglycerol ⇌ CMP + Diisoheptadecanoylphosphatidylglycerophosphate  (cytosol)

19. isoheptadecanoyl-Phosphatidylglycerophosphate phosphohydrolase, EC 3.1.3.27
   H2O + Diisoheptadecanoylphosphatidylglycerophosphate → Phosphate + H+ + Diisoheptadecanoylphosphatidylglycerol  (cytosol)

20. anteisoheptadecanoyl-CDPdiacylglycerol:sn-glycerol-3-phosphate 3-phosphatidyltransferase, EC 2.7.8.5
   Glycerol-3-phosphate + CDP-1,2-dianteisoheptadecanoylglycerol ⇌ CMP + Dianteisoheptadecanoylphosphatidylglycerophosphate  (cytosol)

21. anteisoheptadecanoyl-Phosphatidylglycerophosphate phosphohydrolase, EC 3.1.3.27
   H2O + Dianteisoheptadecanoylphosphatidylglycerophosphate → Phosphate + H+ + Dianteisoheptadecanoylphosphatidylglycerol  (cytosol)

22. isotetradecanoyl-CDPdiacylglycerol:sn-glycerol-3-phosphate 3-phosphatidyltransferase, EC 2.7.8.5
   Glycerol-3-phosphate + CDP-1,2-diisotetradecanoylglycerol ⇌ CMP + Diisotetradecanoylphosphatidylglycerophosphate  (cytosol)

23. isotetradecanoyl-Phosphatidylglycerophosphate phosphohydrolase, EC 3.1.3.27
   H2O + Diisotetradecanoylphosphatidylglycerophosphate → Phosphate + H+ + Diisotetradecanoylphosphatidylglycerol  (cytosol)

24. isopentadecanoyl-CDPdiacylglycerol:sn-glycerol-3-phosphate 3-phosphatidyltransferase, EC 2.7.8.5
   Glycerol-3-phosphate + CDP-1,2-diisopentadecanoylglycerol ⇌ CMP + Diisopentadecanoylphosphatidylglycerophosphate  (cytosol)

25. isopentadecanoyl-Phosphatidylglycerophosphate phosphohydrolase, EC 3.1.3.27
   H2O + Diisopentadecanoylphosphatidylglycerophosphate → Phosphate + H+ + Diisopentadecanoylphosphatidylglycerol  (cytosol)

26. anteisopentadecanoyl-CDPdiacylglycerol:sn-glycerol-3-phosphate 3-phosphatidyltransferase, EC 2.7.8.5
   Glycerol-3-phosphate + CDP-1,2-dianteisopentadecanoylglycerol ⇌ CMP + Dianteisopentadecanoylphosphatidylglycerophosphate  (cytosol)

27. anteisopentadecanoyl-Phosphatidylglycerophosphate phosphohydrolase, EC 3.1.3.27
   H2O + Dianteisopentadecanoylphosphatidylglycerophosphate → Phosphate + H+ + Dianteisopentadecanoylphosphatidylglycerol  (cytosol)

28. isohexadecanoyl-CDPdiacylglycerol:sn-glycerol-3-phosphate 3-phosphatidyltransferase, EC 2.7.8.5
   Glycerol-3-phosphate + CDP-1,2-diisohexadecanoylglycerol ⇌ CMP + Diisohexadecanoylphosphatidylglycerophosphate  (cytosol)

29. isohexadecanoyl-Phosphatidylglycerophosphate phosphohydrolase, EC 3.1.3.27
   H2O + Diisohexadecanoylphosphatidylglycerophosphate → Phosphate + H+ + Diisohexadecanoylphosphatidylglycerol  (cytosol)

30. PGP phosphatase, EC 3.1.3.27
   H2O + phosphatidylglycerolphosphate (1-oleoyl, 2-palmitoyl) → Phosphate + (2S)-2,3-dihydroxypropyl (2R)-2-(hexadecanoyloxy)-3-[(9Z)-octadec-9-enoyloxy]propyl phosphate  (cytosol)

31. phosphatidylglycerol phosphatase, EC 3.1.3.27
   H2O + phosphatidylglycerolphosphate (1,2-di-stearoyl) → Phosphate + phosphatidylglycerol (dioctadecanoyl, n-C18:0)  (cytosol)

32. phosphatidylglycerol phosphatase, EC 3.1.3.27
   H2O + 1,2-dipalmitoyl-phosphatidylglycerol-phosphate → Phosphate + (2R)-2,3-bis(hexadecanoyloxy)propyl (2S)-2,3-dihydroxypropyl phosphate  (cytosol)

33. phosphatidylglycerol phosphatase, EC 3.1.3.27
   H2O + Phosphatidylglycerophosphate (dihexadec-9-enoyl, n-C16:1) → Phosphate + phosphatidylglycerol (dihexadec-9-enoyl, n-C16:1)  (cytosol)

Subsystem: cardiolipin biosynthesis I